AGORA2 Myroides odoratimimus CCUG 3837: Nucleotide salvage pathway
Organism: Myroides odoratimimus CCUG 3837
4 reactions and 4 genes.
Reactions are grouped by the subsystem they have in other AGORA2 strains.

1. Adenine Phosphoribosyltransferase (ADPT), EC 2.4.2.7, 2.4.2.8
   Adenine + 5-Phospho-alpha-D-ribose 1-diphosphate → AMP + Diphosphate  (cytoplasm)
   Genes: HMPREF9711_RS08120

2. Guanine Phosphoribosyltransferase (GUAPRT), EC 2.4.2.22, 2.4.2.7, 2.4.2.8
   Guanine + 5-Phospho-alpha-D-ribose 1-diphosphate → GMP + Diphosphate  (cytoplasm)
   Genes: HMPREF9711_RS16630

3. Hypoxanthine Phosphoribosyltransferase (Hypoxanthine) (HXPRT), EC 2.4.2.8
   Hypoxanthine + 5-Phospho-alpha-D-ribose 1-diphosphate → IMP + Diphosphate  (cytoplasm)
   Genes: HMPREF9711_RS16630

4. uracil phosphoribosyltransferase (UPPRT), EC 2.4.2.9
   5-Phospho-alpha-D-ribose 1-diphosphate + uracil → Diphosphate + UMP  (cytoplasm)
   Genes: HMPREF9711_RS05510 and (HMPREF9711_RS08135 or HMPREF9711_RS05510)

Genes: HMPREF9711_RS08120, HMPREF9711_RS16630, HMPREF9711_RS05510, HMPREF9711_RS08135